One subsystem of Lactococcus lactis genome-scale model (opencobra/cobratoolbox), a genome-scale metabolic model of Lactococcus lactis: 12 reactions.

reaction | equation | compartment | EC | gene rule | PMID
PROTass | 430.6 ATP + 9.2 glycine + 8.6 L-alanine + 4.1 L-arginine + 5.9 L-asparagine + 3.1 L-aspartate + 3.4 L-cysteine + 3.6 L-glutamate + 6.4 L-glutamine + 1.5 L-histidine + 6.1 L-isoleucine + 8.7 L-leucine + 7.2 L-lysine + 2.5 L-methionine + 3.8 L-phenylalanine + 3.5 L-proline + 5.1 L-serine + 5.6 L-threonine + 1.7 L-tryptophan + 2.7 L-tyrosine + 7.2 L-valine → 430.6 ADP + 430.6 phosphate + 100 PROT | cytoplasm | - | - | -
BIOMass | 0.074 DNA + 0.015 LTA + 0.119 PG + 0.064 POLYS + 4.201 PROT + 0.329 RNA → BIOMASS | cytoplasm | - | - | -
BIOMass | 0.074 DNA + 0.032 LIP + 0.015 LTA + 0.119 PG + 0.064 POLYS + 4.201 PROT + 0.329 RNA → BIOMASS | cytoplasm | - | - | -
BIOMass | 26 ATP + 0.074 DNA + 0.032 LIP + 0.015 LTA + 0.119 PG + 0.064 POLYS + 4.201 PROT + 0.329 RNA → 26 ADP + BIOMASS + 26 phosphate | cytoplasm | - | - | -
BIOMass | 19 ATP + 0.074 DNA + 0.032 LIP + 0.015 LTA + 0.119 PG + 0.064 POLYS + 4.201 PROT + 0.329 RNA → 19 ADP + BIOMASS + 19 phosphate | cytoplasm | - | - | -
PROTass | 430.6 ATP + 9.4 glycine + 8 L-alanine + 4.2 L-arginine + 6 L-asparagine + 2.7 L-aspartate + 3.5 L-cysteine + 3.3 L-glutamate + 6.5 L-glutamine + 1.6 L-histidine + 6.2 L-isoleucine + 8.8 L-leucine + 7 L-lysine + 2.5 L-methionine + 3.8 L-phenylalanine + 3.6 L-proline + 5.2 L-serine + 5.8 L-threonine + 1.7 L-tryptophan + 2.7 L-tyrosine + 7.4 L-valine → 430.6 ADP + 430.6 phosphate + 100 PROT | cytoplasm | - | - | -
DNAass | 137.2 ATP + 32.3 dAMP + 17.7 dCMP + 17.7 dGMP + 32.3 dTMP → 137.2 ADP + 100 DNA + 137.2 phosphate | cytoplasm | - | - | -
RNAass | 26.2 AMP + 40 ATP + 20 CMP + 32.2 GMP + 21.6 UMP → 40 ADP + 40 phosphate + 100 RNA | cytoplasm | - | - | -
DNAass | 137.2 ATP + 32.3 dAMP + 17.7 dCMP + 17.7 dGMP + 32.3 dTMP → 137.2 ADP + 100 diphosphate + 100 DNA + 137.2 phosphate | cytoplasm | - | - | -
RNAass | 26.2 AMP + 40 ATP + 20 CMP + 32.2 GMP + 21.6 UMP → 40 ADP + 100 diphosphate + 40 phosphate + 100 RNA | cytoplasm | - | - | -
LIPass | 42.5 cardiolipin + 30.3 diglucosyl diacylglycerol + 4.3 lysophosphatidylglycerol + 4 monoglucosyl diacylglycerol + 18.9 phosphatidylglycerol → 100 LIP | cytoplasm | - | - | -
ATPm | ATP → ADP + phosphate | cytoplasm | - | - | -

Subsystem: Biomass synthesis